One subsystem of The Consensus Genome-Scale Metabolic Model of Yeast (hongzhonglu/Unified_Yeast_GEMs_Database), a genome-scale metabolic model of Saccharomyces cerevisiae S288C: 3 reactions and 2 genes.

- ATP + bicarbonate + urea => ADP + H+ + phosphate + urea-1-carboxylic acid in the cytoplasm. urea carboxylase (EC 3.5.1.54, 6.3.4.6), encoded by DUR12 [YBR208C].
- 3 H+ + H2O + urea-1-carboxylic acid => 2 ammonium + 2 carbon dioxide in the cytoplasm. allophanate hydrolase (EC 3.5.1.54, 6.3.4.6), encoded by DUR12 [YBR208C].
- 2 H+ + H2O + urea <=> 2 ammonium + carbon dioxide in the cytoplasm. Urea amidohydrolase (EC 3.5.1.5), encoded by Fusarium_graminearum@Seq_2318.

Subsystem: Atrazine degradation